Pathway: Propanoate metabolism - Moraxella sp. DOX410
KEGG pathway mow00640
Organism: Moraxella sp. DOX410 (Prokaryotes > Bacteria > other Gammaproteobacteria > Moraxella)
The steps and any description are KEGG's general ones. This genome's genes are matched to them by orthology.
Only part of this genome's gene assignments is listed here.
Class: Metabolism > Carbohydrate metabolism

[Methylcitrate cycle (module M00982, complete in this genome)]
Step 1: Oxaloacetate + Propanoyl-CoA <=> 2-Methylcitrate. 2-Methylcitrate + CoA <=> Propanoyl-CoA + Oxaloacetate + H2O (R00931, EC 2.3.3.5). Catalysed by 2-methylcitrate synthase: prpC (RNZ41_04250).
Step 2: 2-Methylcitrate => 2-Methyl-trans-aconitate. 2-Methylcitrate <=> 2-Methyl-trans-aconitate + H2O (R11263, EC 4.2.1.117). Catalysed by 2-methylcitrate dehydratase (2-methyl-trans-aconitate forming): acnD (RNZ41_04245).
Step 3: 2-Methyl-trans-aconitate <=> (Z)-But-2-ene-1,2,3-tricarboxylate (R11264, EC 5.3.3.-). Catalysed by 2-methylaconitate isomerase: prpF (RNZ41_05835).
Step 4: (Z)-But-2-ene-1,2,3-tricarboxylate <=> (2S,3R)-3-Hydroxybutane-1,2,3-tricarboxylate. (2S,3R)-3-Hydroxybutane-1,2,3-tricarboxylate <=> (Z)-But-2-ene-1,2,3-tricarboxylate + H2O (R04425, EC 4.2.1.99). Catalysed by aconitate hydratase 2 / 2-methylisocitrate dehydratase: acnB (RNZ41_04620).
Step 5: (2S,3R)-3-Hydroxybutane-1,2,3-tricarboxylate <=> Succinate. (2S,3R)-3-Hydroxybutane-1,2,3-tricarboxylate <=> Pyruvate + Succinate (R00409, EC 4.1.3.30). Catalysed by methylisocitrate lyase: prpB (RNZ41_04255).
Step 6: Succinate => Fumarate. Quinone + Succinate <=> Hydroquinone + Fumarate (R02164, EC 1.3.5.1). Catalysed by succinate dehydrogenase flavoprotein subunit: sdhA (RNZ41_01185); succinate dehydrogenase iron-sulfur subunit: RNZ41_01190; succinate dehydrogenase cytochrome b subunit: sdhC (RNZ41_01175); succinate dehydrogenase membrane anchor subunit: sdhD (RNZ41_01180).
Step 7: Fumarate => (S)-Malate. (S)-Malate <=> Fumarate + H2O (R01082, EC 4.2.1.2). Catalysed by fumarate hydratase, class II: fumC (RNZ41_00575).
Step 8: (S)-Malate => Oxaloacetate. (S)-Malate + NAD+ <=> Oxaloacetate + NADH + H+ (R00342, EC 1.1.1.37). Catalysed by malate dehydrogenase: RNZ41_02690.

[Further reactions]
  Propenoyl-CoA <=> 3-Hydroxypropionyl-CoA. 3-Hydroxypropionyl-CoA <=> Propenoyl-CoA + H2O (R03045, EC 4.2.1.17). Catalysed by 3-hydroxyacyl-CoA dehydrogenase / enoyl-CoA hydratase / 3-hydroxybutyryl-CoA epimerase: RNZ41_01890; 3-hydroxyacyl-CoA dehydrogenase / enoyl-CoA hydratase / 3-hydroxybutyryl-CoA epimerase / enoyl-CoA isomerase: fadB (RNZ41_02190).
  Propanoyl phosphate <=> Propanoyl-CoA. Propanoyl-CoA + Orthophosphate <=> Propanoyl phosphate + CoA (R00921, EC 2.3.1.8). Catalysed by phosphate acetyltransferase: RNZ41_08285; phosphate acetyltransferase: pta (RNZ41_02915).
  Enzyme N6-(dihydrolipoyl)lysine => Enzyme N6-(lipoyl)lysine. Enzyme N6-(dihydrolipoyl)lysine + NAD+ <=> Enzyme N6-(lipoyl)lysine + NADH + H+ (R07618, EC 1.8.1.4). Catalysed by dihydrolipoyl dehydrogenase: lpdA (RNZ41_01205).
  Propanoate <=> Propanoyl phosphate. ATP + Propanoate <=> ADP + Propanoyl phosphate (R01353, EC 2.7.2.1). Catalysed by acetate kinase: RNZ41_08290.
  Acetyl-CoA => Malonyl-CoA. ATP + Acetyl-CoA + HCO3- <=> ADP + Orthophosphate + Malonyl-CoA (R00742, EC 6.4.1.2). Catalysed by acetyl-CoA carboxylase, biotin carboxylase subunit: accC (RNZ41_05750); acetyl-CoA carboxylase carboxyl transferase subunit alpha: RNZ41_01660; acetyl-CoA carboxylase carboxyl transferase subunit beta: accD (RNZ41_08155); acetyl-CoA carboxylase biotin carboxyl carrier protein: accB (RNZ41_05745).
  Succinate <=> Succinyl-CoA. ATP + Succinate + CoA <=> ADP + Orthophosphate + Succinyl-CoA (R00405, EC 6.2.1.5). Catalysed by succinyl-CoA synthetase alpha subunit: sucD (RNZ41_01215); succinyl-CoA synthetase beta subunit: sucC (RNZ41_01210).
  Methylglyoxal => Hydroxyacetone. Methylglyoxal + NADPH + H+ <=> Hydroxyacetone + NADP+ (R02528, EC 1.1.1.-). Catalysed by NADP-dependent alcohol dehydrogenase: RNZ41_09315.

[Modules complete in this genome]
  Methylcitrate cycle (M00982)
